Transport, nucleus in Chlamydomonas reinhardtii
Subsystem of iCre1355_mixo (pramotec/GSMN_chlamy), a genome-scale metabolic model of Chlamydomonas reinhardtii. It holds 15 reactions and 12 genes.

reaction | equation | compartment | EC | gene rule | PMID
2DHPtn: 2-Dehydropantoate transport, nucleus | 2-Dehydropantoate [cytosol] ⇌ 2-Dehydropantoate [nucleus] | several | - | - | -
AHCYStn: S-Adenosylhomocysteine transport, nucleus | S-Adenosyl-L-homocysteine [cytosol] ⇌ S-Adenosyl-L-homocysteine [nucleus] | several | - | - | -
AMETtn: S-Adenosyl-L-methionine transport, nucleus | S-Adenosyl-L-methionine [cytosol] ⇌ S-Adenosyl-L-methionine [nucleus] | several | - | - | -
AMPtn: AMP transport, nucleus | AMP [cytosol] ⇌ AMP [nucleus] | several | - | - | -
APStn: adenosine 5'-phosphosulfate transport, nucleus | Adenosine 5'-phosphosulfate [cytosol] ⇌ Adenosine 5'-phosphosulfate [nucleus] | several | - | - | -
GMPtn: GMP transport, nucleus | GMP [cytosol] ⇌ GMP [nucleus] + H+ [nucleus] | several | - | - | -
H2O2tn: hydrogen peroxide transport via diffusion, nucleus | Hydrogen peroxide [cytosol] ⇌ Hydrogen peroxide [nucleus] | several | - | - | -
H2Otn: water transport via diffusion, nucleus | H2O [cytosol] ⇌ H2O [nucleus] | several | - | - | -
NH4tn: Ammonium transporter, nucleus | Ammonium [cytosol] ⇌ Ammonium [nucleus] | several | - | Cre13.g569850.t1.2 or Cre02.g111050.t1.1 or (Cre03.g159254.t1.2 or Cre03.g159254.t2.1) or Cre07.g355650.t1.1 or Cre09.g400750.t1.2 or Cre14.g629920.t1.1 or Cre06.g293051.t1.1 or (Cre12.g531000.t1.2 or Cre12.g531000.t2.1) | -
O2tnr: O2 transport (diffusion), nucleus | O2 [cytosol] ⇌ O2 [nucleus] | several | - | - | -
PItn: phosphate transport, nuclear | Phosphate [cytosol] ⇌ Phosphate [nucleus] | several | - | Cre03.g172300.t1.2 | -
SO4tn: sulfate transport, nucleus | Sulfate [cytosol] ⇌ Sulfate [nucleus] | several | - | - | -
UDPtn: udp intracellular transport, nucleus | UDP [cytosol] ⇌ UDP [nucleus] | several | - | - | -
NADtn: NAD transport, nucleus | NAD+ [nucleus] → NAD+ [cytosol] | several | - | - | -
UDPGtni: UDP-glucose ABC transporter, nuclear | UDP-glucose [cytosol] + ATP [cytosol] + H2O [cytosol] → UDP-glucose [nucleus] + ADP [cytosol] + Phosphate [cytosol] + H+ [cytosol] | several | - | Cre16.g673000.t1.2 | -

Genes: Cre13.g569850.t1.2, Cre02.g111050.t1.1, Cre03.g159254.t1.2, Cre03.g159254.t2.1, Cre07.g355650.t1.1, Cre09.g400750.t1.2, Cre14.g629920.t1.1, Cre06.g293051.t1.1, Cre12.g531000.t1.2, Cre12.g531000.t2.1, Cre03.g172300.t1.2, Cre16.g673000.t1.2